Cardiolipin Biosynthesis CL(14:1(11Z)/15:0/15:0/28:1(9Z)) (SMP0008847, PW009705)

Organism: Saccharomyces cerevisiae
Category: Metabolic

Summary
The biosynthesis of cardiolipin (CL) begins in the endoplasmic reticulum. Glycerone phosphate interacts with an NADPH resulting in the release of NADP and glycerol 3-phosphate. Glycerol 3-phosphate reacts with glycerol-3-phosphate O-acyltransferase resulting in the release of 1-acyl-sn-glycerol 3-phosphate (lysophosphatidic acid or LysoPA). The resulting compound reacts with an acyl-CoA via lysophosphatidate acyltransferase, resulting in the release of a phosphatidic acid (PA or 1,2-diacyl-sn-glycerol 3-phosphate). Phosphatidic acid is transported to the mitochondrial outer membrane. Once in, it gets transported into the mitochondrial inner membrane. The phosphatidic acid reacts with cytidine triphosphate through a phosphatidate cytidyltransferase resulting in the release of a CDP-diacylglycerol (CDP-DG). The resulting compound reacts with a glycerol 3-phosphate through a CDP-diacylglycerol-glycerol-3-phosphate 3-phosphatidyltransferase resulting in the release of cytidine monophosphate and phosphatidylglycerophosphate (PGP). PGP reacts with phosphatidylglycerophosphatase GEP4 resulting in the release of phosphatidylglycerol (PG). PG reacts with a CDP-DG through a cardiolipin synthase resulting in the release of CL and cytidine monophosphate. Cardiolipin remodelling begins with the removal of an acyl chain to form 1-monolysocardiolipin (1-MLCL) via the lipase Cld1p. This is followed by the enzyme Taz1p transferring an acyl chain from a phospholipid (e.g. phosphatidylcholine) to reform cardiolipin.

Reactions and transport
1. Hydrogen Ion + Glycerone phosphate + NADPH => NADP + Glycerol 3-phosphate
2. (2E)-Hexadecenoyl-CoA + Glycerol 3-phosphate => Coenzyme A + 1-palmitoylglycerol 3-phosphate; catalysed by Glycerol-3-phosphate O-acyltransferase (GPT2, SCT1)
3. Palmityl-CoA + 1-palmitoylglycerol 3-phosphate => Coenzyme A + PA(14:1(11Z)/15:0); catalysed by oleoyl-CoA: lysophosphatidate acyltransferase (LOA1, ALE1, TGL4, SLC1, TGL5)
4. Transport: PA(14:1(11Z)/15:0) [Mitochondrial Outer Membrane] => PA(14:1(11Z)/15:0) [Inner Membrane]; transporter: Ups1/Mdm35p heterodimer (UPS1, MDM35)
5. Transport: PA(14:1(11Z)/15:0) [Endoplasmic Reticulum] => PA(14:1(11Z)/15:0) [Mitochondrial Outer Membrane]; transporter: ERMES COMPLEX (MMM1, MDM12, MDM10, MDM34)
6. Cytidine triphosphate + Hydrogen Ion + PA(14:1(11Z)/15:0) => CDP-DG(14:1(11Z)/15:0) + Pyrophosphate; catalysed by Phosphatidate cytidylyltransferase (CDS1, TAM41); EC 2.7.7.41
7. CDP-DG(14:1(11Z)/15:0) + Glycerol 3-phosphate => Cytidine monophosphate + PGP(16:0/16:0) + Hydrogen Ion; catalysed by CDP-diacylglycerol--glycerol-3-phosphate 3-phosphatidyltransferase (PGS1); EC 2.7.8.5
8. Water + PGP(16:0/16:0) => PG(16:0/16:0) + Phosphate; catalysed by Phosphatidylglycerophosphatase GEP4, mitochondrial (GEP4); EC 3.1.3.27
9. PG(16:0/16:0) + CDP-DG(15:0/28:1(9Z)) => Cytidine monophosphate + CL(14:1(11Z)/15:0/15:0/28:1(9Z)) + Hydrogen Ion; catalysed by Cardiolipin synthase (CMP-forming) (CRD1); EC 2.7.8.41
10. CL(14:1(11Z)/15:0/15:0/28:1(9Z)) => CL(14:1(11Z)/15:0/15:0/28:1(9Z)) (the change is not specified)
11. CL(14:1(11Z)/15:0/15:0/28:1(9Z)) => 1-MLCL(0:0/16:0/16:0/16:0); catalysed by lipase Cldp1 (CENPK1137D_3078)
12. 1-MLCL(0:0/16:0/16:0/16:0) => 2-MLCL(16:0/16:0/16:0/0:0)
13. 2-MLCL(16:0/16:0/16:0/0:0) => 2-MLCL(16:0/16:0/16:0/0:0) (the change is not specified)
14. 2-MLCL(16:0/16:0/16:0/0:0) => CL(14:1(11Z)/15:0/15:0/28:1(9Z)); catalysed by transacylase Taz1p (CENPK1137D_1833)

Proteins
Glycerol-3-phosphate O-acyltransferase 2 (GPT2, P36148); Glycerol-3-phosphate O-acyltransferase 1 (SCT1, P32784); acyl-CoA:lyso-phospholipid acyltransferase (ALE1, Q08548); Probable 1-acyl-sn-glycerol-3-phosphate acyltransferase (SLC1, P33333); Lipase 4 (TGL4, P36165); Lysophosphatidic acid:oleoyl-CoA acyltransferase 1 (LOA1, Q06508); Lipase 5 (TGL5, Q12043); CDP-diacylglycerol--glycerol-3-phosphate 3-phosphatidyltransferase (PGS1, P25578); Phosphatidate cytidylyltransferase, mitochondrial (TAM41, P53230); Phosphatidylglycerophosphatase GEP4, mitochondrial (GEP4, P38812); Protein UPS1, mitochondrial (UPS1, Q05776); Mitochondrial distribution and morphology protein 34 (MDM34, P53083); Phosphatidate cytidylyltransferase (CDS1, P38221); Mitochondrial distribution and morphology protein 35 (MDM35, O60200); Maintenance of mitochondrial morphology protein 1 (MMM1, P41800); Mitochondrial distribution and morphology protein 10 (MDM10, P18409); Mitochondrial distribution and morphology protein 12 (MDM12, Q92328); Cardiolipin synthase (CMP-forming) (CRD1, Q07560); lipase Cldp1 (CENPK1137D_3078, N1P9W4); transacylase Taz1p (CENPK1137D_1833, N1NWI7)

Metabolites
(2E)-Hexadecenoyl-CoA; 1-MLCL(0:0/16:0/16:0/16:0); 1-palmitoylglycerol 3-phosphate; 2-MLCL(16:0/16:0/16:0/0:0); CDP-DG(14:1(11Z)/15:0); CDP-DG(15:0/28:1(9Z)); CL(14:1(11Z)/15:0/15:0/28:1(9Z)); Coenzyme A; Cytidine monophosphate; Cytidine triphosphate; Glycerol 3-phosphate; Glycerone phosphate; Hydrogen Ion; NADP; NADPH; PA(14:1(11Z)/15:0); PG(16:0/16:0); PGP(16:0/16:0); Palmityl-CoA; Phosphate; Pyrophosphate; Water